Linoleate metabolism in Homo sapiens
Subsystem of blankName (saracardoso/Metabolic_Models), a genome-scale metabolic model of Homo sapiens. It holds 29 reactions and 61 genes.

1. MAR02439, EC 1.13.11.45
   linoleate + O2 => 11-HpODE  (cytosol)
   Evidence: PMID 11686005

2. MAR02440, EC 1.13.11.12, 1.13.11.33
   linoleate + O2 => 13(S)-HPODE  (cytosol)
   Genes: ALOX15 or ALOX15B

3. MAR02441, EC 1.11.1.9
   13(S)-HPODE + H+ + NADPH => 13(S)-HODE + H2O + NADP+  (cytosol)
   Genes: GPX7 or PRDX6 or GPX8 or GPX4 or GPX2 or GPX6 or GPX3 or GPX5 or GPX1

4. MAR02442
   13(S)-HPODE + H2O <=> 4-hydroperoxy-2-nonenal + nonanoic acid  (cytosol)
   Evidence: PMID 11408659, 11686005

5. MAR02453
   4-hydroperoxy-2-nonenal <=> 4-oxo-2-nonenal + H2O  (cytosol)
   Evidence: PMID 11408659, 11686005

6. MAR02451
   1-hydroperoxy-8-carboxyoctyl-3,4-epoxynon-(2E)-enyl-ether <=> 4-oxo-2-nonenal + azelaic acid + 3 H+  (cytosol)
   Evidence: PMID 11686005, 11408659

7. MAR02452
   1-hydroperoxy-8-carboxyoctyl-3,4-epoxynon-(2E)-enyl-ether <=> 3,4-epoxynonanal + azelaic acid + H+  (cytosol)
   Evidence: PMID 11686005, 11408659

8. MAR02454
   3,4-epoxynonanal <=> 4-hydroxy-2-nonenal  (cytosol)
   Evidence: PMID 11686005, 11408659

9. MAR02443
   13(S)-HPODE + ferricytochrome C + H+ <=> 13-oxy-radical-octadecadienoate + ferrocytochrome C + H2O  (cytosol)

10. MAR02445
   12,13-epoxylinoleic acid-radical <=> 13-oxy-radical-octadecadienoate  (cytosol)
   Evidence: PMID 11742529

11. MAR02447
   12,13-epoxy-9-alkoxy-(10E)-octadecenoate + ferricytochrome C + H2O <=> 12,13-epoxy-9-hydroperoxy-(10E)-octadecenoate + ferrocytochrome C + H+  (cytosol)

12. MAR02446
   12,13-epoxy-9-hydroperoxy-(10E)-octadecenoate + monodehydroascorbate <=> 12,13-epoxylinoleic acid-radical + ascorbate + O2  (cytosol)
   Evidence: PMID 11742529

13. MAR02455, EC 1.14.14.1
   H+ + linoleate + NADPH + O2 => 9(10)-EpOME + H2O + NADP+  (cytosol)
   Genes: CYP3A43 or CYP2D6 or CYP3A5 or CYP2C18 or CYP2E1 or CYP2J2 or CYP19A1 or CYP1B1 or CYP2C9 or CYP2C8 or CYP1A1 or CYP1A2 or CYP4B1 or CYP2U1 or CYP3A4 or CYP3A7 or CYP2C19 or CYP2S1 or CYP4F11 or CYP4Z1 or CYP4F12 or CYP4X1 or CYP4F8 or CYP2B6 or CYP2F1 or CYP2A13 or CYP2A7 or CYP2A6 Closed in the default model.

14. MAR02459, EC 3.3.2.9, 3.3.2.10
   9(10)-EpOME + H2O <=> 9,10-hydroxyoctadec-12(Z)-enoate  (cytosol)
   Genes: EPHX2 or EPHX1
   Evidence: PMID 10933884

15. MAR02463, EC 2.4.1.17
   10-hydroxy-octadec-(12Z)-enoate-9-beta-D-glucuronide + H+ + UDP <=> 9,10-hydroxyoctadec-12(Z)-enoate + UDP-glucuronate  (cytosol)
   Genes: UGT2B10 or UGT2A3 or UGT2B28 or UGT3A1 or UGT2B4 or UGT1A6 or UGT3A2 or UGT2B7 or UGT2A1 or UGT2B15 or UGT2B17 or UGT2B11 or UGT1A5 or UGT1A9 or UGT1A1 or UGT1A8 or UGT1A10 or UGT1A3 or UGT1A7 or UGT1A4
   Evidence: PMID 10933884

16. MAR02467, EC 2.4.1.17
   12,13-hydroxyoctadec-9(z)-enoate + UDP-glucuronate <=> 12-hydroxy-13-O-D-glucuronoside-octadec-(9Z)-enoate + H+ + UDP  (cytosol)
   Genes: UGT2B10 or UGT2A3 or UGT2B28 or UGT3A1 or UGT2B4 or UGT1A6 or UGT3A2 or UGT2B7 or UGT2A1 or UGT2B15 or UGT2B17 or UGT2B11 or UGT1A5 or UGT1A9 or UGT1A1 or UGT1A8 or UGT1A10 or UGT1A3 or UGT1A7 or UGT1A4
   Evidence: PMID 10933884

17. MAR02469, EC 2.4.1.17
   12,13-hydroxyoctadec-9(z)-enoate + UDP-glucuronate <=> 12-O-D-glucuronoside-13-hydroxyoctadec-(9Z)-enoate + H+ + UDP  (cytosol)
   Genes: UGT2B10 or UGT2A3 or UGT2B28 or UGT3A1 or UGT2B4 or UGT1A6 or UGT3A2 or UGT2B7 or UGT2A1 or UGT2B15 or UGT2B17 or UGT2B11 or UGT1A5 or UGT1A9 or UGT1A1 or UGT1A8 or UGT1A10 or UGT1A3 or UGT1A7 or UGT1A4
   Evidence: PMID 10933884

18. MAR02456, EC 1.14.14.1
   H+ + linoleate + NADPH + O2 => 9(10)-EpOME + H2O + NADP+  (endoplasmic reticulum)
   Genes: CYP3A43 or CYP2D6 or CYP3A5 or CYP2C18 or CYP2E1 or CYP2J2 or CYP19A1 or CYP1B1 or CYP2C9 or CYP2C8 or CYP1A1 or CYP1A2 or CYP4B1 or CYP2U1 or CYP3A4 or CYP3A7 or CYP2C19 or CYP2S1 or CYP4F11 or CYP4Z1 or CYP4F12 or CYP4X1 or CYP4F8 or CYP2B6 or CYP2F1 or CYP2A13 or CYP2A7 or CYP2A6

19. MAR02460, EC 3.3.2.9, 3.3.2.10
   9(10)-EpOME + H2O <=> 9,10-hydroxyoctadec-12(Z)-enoate  (endoplasmic reticulum)
   Genes: EPHX2 or EPHX1
   Evidence: PMID 10933884

20. MAR02464, EC 2.4.1.17
   9,10-hydroxyoctadec-12(Z)-enoate + UDP-glucuronate => 10-hydroxy-octadec-(12Z)-enoate-9-beta-D-glucuronide + H+ + UDP  (endoplasmic reticulum)
   Genes: UGT2B10 or UGT2A3 or UGT2B28 or UGT3A1 or UGT2B4 or UGT1A6 or UGT3A2 or UGT2B7 or UGT2A1 or UGT2B15 or UGT2B17 or UGT2B11 or UGT1A5 or UGT1A9 or UGT1A1 or UGT1A8 or UGT1A10 or UGT1A3 or UGT1A7 or UGT1A4
   Evidence: PMID 10933884

21. MAR02457, EC 1.14.14.1
   H+ + linoleate + NADPH + O2 => 12(13)-EpOME + H2O + NADP+  (cytosol)
   Genes: CYP3A43 or CYP2D6 or CYP3A5 or CYP2C18 or CYP2E1 or CYP2J2 or CYP19A1 or CYP1B1 or CYP2C9 or CYP2C8 or CYP1A1 or CYP1A2 or CYP4B1 or CYP2U1 or CYP3A4 or CYP3A7 or CYP2C19 or CYP2S1 or CYP4F11 or CYP4Z1 or CYP4F12 or CYP4X1 or CYP4F8 or CYP2B6 or CYP2F1 or CYP2A13 or CYP2A7 or CYP2A6 Closed in the default model.

22. MAR02465, EC 3.3.2.9, 3.3.2.10
   12(13)-EpOME + H2O <=> 12,13-hydroxyoctadec-9(z)-enoate  (cytosol)
   Genes: EPHX2 or EPHX1
   Evidence: PMID 10933884

23. MAR02458, EC 1.14.14.1
   H+ + linoleate + NADPH + O2 => 12(13)-EpOME + H2O + NADP+  (endoplasmic reticulum)
   Genes: CYP3A43 or CYP2D6 or CYP3A5 or CYP2C18 or CYP2E1 or CYP2J2 or CYP19A1 or CYP1B1 or CYP2C9 or CYP2C8 or CYP1A1 or CYP1A2 or CYP4B1 or CYP2U1 or CYP3A4 or CYP3A7 or CYP2C19 or CYP2S1 or CYP4F11 or CYP4Z1 or CYP4F12 or CYP4X1 or CYP4F8 or CYP2B6 or CYP2F1 or CYP2A13 or CYP2A7 or CYP2A6

24. MAR02466, EC 3.3.2.9, 3.3.2.10
   12(13)-EpOME + H2O <=> 12,13-hydroxyoctadec-9(z)-enoate  (endoplasmic reticulum)
   Genes: EPHX2 or EPHX1
   Evidence: PMID 10933884

25. MAR02468, EC 2.4.1.17
   12,13-hydroxyoctadec-9(z)-enoate + UDP-glucuronate => 12-hydroxy-13-O-D-glucuronoside-octadec-(9Z)-enoate + H+ + UDP  (endoplasmic reticulum)
   Genes: UGT2B10 or UGT2A3 or UGT2B28 or UGT3A1 or UGT2B4 or UGT1A6 or UGT3A2 or UGT2B7 or UGT2A1 or UGT2B15 or UGT2B17 or UGT2B11 or UGT1A5 or UGT1A9 or UGT1A1 or UGT1A8 or UGT1A10 or UGT1A3 or UGT1A7 or UGT1A4
   Evidence: PMID 10933884

26. MAR02470, EC 2.4.1.17
   12,13-hydroxyoctadec-9(z)-enoate + UDP-glucuronate => 12-O-D-glucuronoside-13-hydroxyoctadec-(9Z)-enoate + H+ + UDP  (endoplasmic reticulum)
   Genes: UGT2B10 or UGT2A3 or UGT2B28 or UGT3A1 or UGT2B4 or UGT1A6 or UGT3A2 or UGT2B7 or UGT2A1 or UGT2B15 or UGT2B17 or UGT2B11 or UGT1A5 or UGT1A9 or UGT1A1 or UGT1A8 or UGT1A10 or UGT1A3 or UGT1A7 or UGT1A4
   Evidence: PMID 10933884

27. MAR02449
   12,13-epoxy-9-alkoxy-(10E)-octadecenoate + H2O => 9,10-12,13-diepoxy-octadecanoate + hydroxide  (cytosol)
   Evidence: PMID 11686005, 11408659

28. MAR02450
   9,10-12,13-diepoxy-octadecanoate + O2 => 1-hydroperoxy-8-carboxyoctyl-3,4-epoxynon-(2E)-enyl-ether  (cytosol)
   Evidence: PMID 11686005, 11408659

29. RE3410C, EC 4.2.1.17
   9,10-12,13-diepoxy-octadecanoate => 12,13-epoxy-9-alkoxy-(10E)-octadecenoate + H+  (cytosol)
   Evidence: PMID 11408659, 11686005 Closed in the default model.